Cysteine and methionine metabolism - Escherichia coli UMNK88 (ETEC, porcine)
KEGG pathway eun00270
Organism: Escherichia coli UMNK88 (ETEC, porcine) (Prokaryotes > Bacteria > Enterobacteria > Escherichia)
Derived from the reference map by orthology, which does not show that the pathway is active here.
Class: Metabolism > Amino acid metabolism

Cysteine and methionine are sulfur-containing amino acids. Cysteine is synthesized from serine through different pathways in different organism groups. In bacteria and plants, cysteine is converted from serine (via acetylserine) by transfer of hydrogen sulfide. In animals, methionine-derived homocysteine is used as sulfur source and its condensation product with serine (cystathionine) is converted to cysteine. Cysteine is metabolized to pyruvate in multiple routes. Methionine is an essential amino acid, which animals cannot synthesize. In bacteria and plants, methionine is synthesized from aspartate. S-Adenosylmethionine (SAM), synthesized from methionine and ATP, is a methyl group donor in many important transfer reactions including DNA methylation for regulation of gene expression. SAM may also be used to regenerate methionine in the methionine salvage pathway.

Methionine biosynthesis, aspartate => homoserine => methionine (module M00017, complete in this genome)
1) L-Aspartate => 4-Phospho-L-aspartate. ATP + L-Aspartate <=> ADP + 4-Phospho-L-aspartate (R00480, EC 2.7.2.4). Catalysed by aspartate kinase: UMNK88_4876; bifunctional aspartokinase / homoserine dehydrogenase 1: UMNK88_1; bifunctional aspartokinase / homoserine dehydrogenase 2: UMNK88_4778.
2) 4-Phospho-L-aspartate => L-Aspartate 4-semialdehyde. L-Aspartate 4-semialdehyde + Orthophosphate + NADP+ <=> 4-Phospho-L-aspartate + NADPH + H+ (R02291, EC 1.2.1.11). Catalysed by aspartate-semialdehyde dehydrogenase: asd (UMNK88_4203).
3) L-Aspartate 4-semialdehyde <=> L-Homoserine. L-Homoserine + NAD+ <=> L-Aspartate 4-semialdehyde + NADH + H+ (R01773, EC 1.1.1.3). Catalysed by bifunctional aspartokinase / homoserine dehydrogenase 1: UMNK88_1; bifunctional aspartokinase / homoserine dehydrogenase 2: UMNK88_4778. Alternatively: L-Homoserine + NADP+ <=> L-Aspartate 4-semialdehyde + NADPH + H+ (R01775, EC 1.1.1.3). Catalysed by bifunctional aspartokinase / homoserine dehydrogenase 1: UMNK88_1; bifunctional aspartokinase / homoserine dehydrogenase 2: UMNK88_4778.
4) L-Homoserine <=> O-Succinyl-L-homoserine. Succinyl-CoA + L-Homoserine <=> CoA + O-Succinyl-L-homoserine (R01777, EC 2.3.1.46). Catalysed by homoserine O-succinyltransferase/O-acetyltransferase: metA (UMNK88_4857).
5) O-Succinyl-L-homoserine => L-Cystathionine. O-Succinyl-L-homoserine + L-Cysteine <=> L-Cystathionine + Succinate (R03260, EC 2.5.1.48). Catalysed by cystathionine gamma-synthase: metB (UMNK88_4777).
6) From the product of step 3: L-Homoserine => O-Phospho-L-homoserine. ATP + L-Homoserine <=> ADP + O-Phospho-L-homoserine (R01771, EC 2.7.1.39). Catalysed by homoserine kinase: thrB (UMNK88_2).
7) O-Phospho-L-homoserine => L-Cystathionine. Reaction R13363. No gene is listed for this step.
8) L-Cystathionine => L-Homocysteine. L-Cystathionine + H2O <=> L-Homocysteine + Ammonia + Pyruvate (R01286, EC 4.4.1.13). Catalysed by cysteine-S-conjugate beta-lyase: metC (UMNK88_3762); cysteine-S-conjugate beta-lyase: UMNK88_2081.
9) L-Homocysteine => L-Methionine. 5-Methyltetrahydrofolate + L-Homocysteine <=> Tetrahydrofolate + L-Methionine (R00946, EC 2.1.1.13). Catalysed by 5-methyltetrahydrofolate--homocysteine methyltransferase: metH (UMNK88_4864). Alternatively: 5-Methyltetrahydropteroyltri-L-glutamate + L-Homocysteine <=> Tetrahydropteroyltri-L-glutamate + L-Methionine (R04405, EC 2.1.1.14). Catalysed by 5-methyltetrahydropteroyltriglutamate--homocysteine methyltransferase: metE (UMNK88_4641).

Cysteine biosynthesis, serine => cysteine (module M00021, complete in this genome)
1) L-Serine <=> O-Acetyl-L-serine. L-Serine + Acetyl-CoA <=> O-Acetyl-L-serine + CoA (R00586, EC 2.3.1.30). Catalysed by serine O-acetyltransferase: cysE (UMNK88_4394).
2) O-Acetyl-L-serine + Hydrogen sulfide => L-Cysteine. O-Acetyl-L-serine + Hydrogen sulfide <=> L-Cysteine + Acetate (R00897, EC 2.5.1.47). Catalysed by cysteine synthase: cysK (UMNK88_3016).

Cysteine biosynthesis, methionine => cysteine (module M00609, partly present)
1) L-Methionine => S-Adenosyl-L-methionine. Orthophosphate + Diphosphate + S-Adenosyl-L-methionine <=> ATP + L-Methionine + H2O (R00177, EC 2.5.1.6). Catalysed by S-adenosylmethionine synthetase: metK (UMNK88_3638).
2) S-Adenosyl-L-methionine => S-Adenosyl-L-homocysteine. Reaction R10404. No gene is listed for this step.
3) S-Adenosyl-L-homocysteine => S-Ribosyl-L-homocysteine. S-Adenosyl-L-homocysteine + H2O <=> S-Ribosyl-L-homocysteine + Adenine (R00194, EC 3.2.2.9). Catalysed by adenosylhomocysteine nucleosidase: mtnN (UMNK88_163).
4) S-Ribosyl-L-homocysteine => L-Homocysteine. S-Ribosyl-L-homocysteine <=> (S)-4,5-Dihydroxypentane-2,3-dione + L-Homocysteine (R01291, EC 4.4.1.21). Catalysed by S-ribosylhomocysteine lyase: UMNK88_3357.
5) L-Homocysteine => L-Cystathionine. Reaction R10305. No gene is listed for this step.
6) L-Cystathionine <=> L-Cysteine. Reaction R01001. No gene is listed for this step.

Further reactions
- S-Adenosyl-L-methionine => S-Adenosylmethioninamine. S-Adenosyl-L-methionine + H+ <=> S-Adenosylmethioninamine + CO2 (R00178, EC 4.1.1.50). Catalysed by S-adenosylmethionine decarboxylase: speD (UMNK88_118).
- S-Adenosylmethioninamine => 5'-Methylthioadenosine. S-Adenosylmethioninamine + Putrescine <=> 5'-Methylthioadenosine + Spermidine (R01920, EC 2.5.1.16). Catalysed by spermidine synthase: speE (UMNK88_119).
- 5'-Methylthioadenosine => 5-Methylthio-D-ribose. 5'-Methylthioadenosine + H2O <=> Adenine + 5-Methylthio-D-ribose (R01401, EC 3.2.2.9). Catalysed by adenosylhomocysteine nucleosidase: mtnN.
- 5'-Methylthioadenosine => S-Methyl-5-thio-D-ribose 1-phosphate. 5'-Methylthioadenosine + Orthophosphate <=> Adenine + S-Methyl-5-thio-D-ribose 1-phosphate (R01402, EC 2.4.2.28). Catalysed by purine-nucleoside/S-methyl-5'-thioadenosine phosphorylase / adenosine deaminase: UMNK88_3248.
- 4-Methylthio-2-oxobutanoic acid => L-Methionine. 4-Methylthio-2-oxobutanoic acid + L-Glutamate <=> L-Methionine + 2-Oxoglutarate (R07396, EC 2.6.1.57). Catalysed by aromatic-amino-acid transaminase: UMNK88_4910.
- S-Adenosyl-L-methionine => S-Adenosyl-L-homocysteine. S-Adenosyl-L-methionine + DNA cytosine <=> S-Adenosyl-L-homocysteine + 5-Methylcytosine in DNA (R04858, EC 2.1.1.37). Catalysed by DNA (cytosine-5)-methyltransferase 1: dcm (UMNK88_2437), dcm (pUMNK88_112), pUMNK88_57.
- L-Homoserine => O-Acetyl-L-homoserine. Acetyl-CoA + L-Homoserine <=> CoA + O-Acetyl-L-homoserine (R01776, EC 2.3.1.31). Catalysed by homoserine O-succinyltransferase/O-acetyltransferase: metA.
- O-Acetyl-L-homoserine => L-Homocysteine. O-Acetyl-L-homoserine + Thiosulfate + Thioredoxin + H+ <=> L-Homocysteine + Sulfite + Thioredoxin disulfide + Acetate (R02026). Catalysed by cystathionine gamma-synthase: metB.
- O-Acetyl-L-homoserine => L-Cystathionine. O-Acetyl-L-homoserine + L-Cysteine <=> L-Cystathionine + Acetate (R03217, EC 2.5.1.48). Catalysed by cystathionine gamma-synthase: metB.
- O-Succinyl-L-homoserine => 2-Oxobutanoate. O-Succinyl-L-homoserine + H2O <=> 2-Oxobutanoate + Succinate + Ammonia (R00999, EC 2.5.1.48). Catalysed by cystathionine gamma-synthase: metB.
- 2-Oxobutanoate <=> (S)-2-Aminobutanoate. (S)-2-Aminobutanoate + 2-Oxoglutarate <=> 2-Oxobutanoate + L-Glutamate (R10991, EC 2.6.1.42). Catalysed by branched-chain amino acid aminotransferase: ilvE (UMNK88_4580).
- (S)-2-Aminobutanoate => gamma-L-Glutamyl-L-2-aminobutyrate. ATP + L-Glutamate + (S)-2-Aminobutanoate <=> ADP + Orthophosphate + gamma-L-Glutamyl-L-2-aminobutyrate (R10993, EC 6.3.2.2). Catalysed by glutamate---cysteine ligase: gshA (UMNK88_3358).
- gamma-L-Glutamyl-L-2-aminobutyrate => Ophthalmate. ATP + gamma-L-Glutamyl-L-2-aminobutyrate + Glycine <=> ADP + Orthophosphate + Ophthalmate (R10994, EC 6.3.2.3). Catalysed by glutathione synthase: gshB (UMNK88_3643).
- O-Succinyl-L-homoserine => L-Homocysteine. O-Succinyl-L-homoserine + Hydrogen sulfide <=> L-Homocysteine + Succinate (R01288, EC 2.5.1.48). Catalysed by cystathionine gamma-synthase: metB.
- L-Cysteine <=> Pyruvate. L-Cysteine + H2O <=> Hydrogen sulfide + Pyruvate + Ammonia (R00782, EC 4.4.1.13). Catalysed by cysteine-S-conjugate beta-lyase: metC; cysteine-S-conjugate beta-lyase: UMNK88_2081.
- 3-Sulfino-L-alanine => 3-Sulfinylpyruvate. 3-Sulfino-L-alanine + 2-Oxoglutarate <=> 3-Sulfinylpyruvate + L-Glutamate (R02619, EC 2.6.1.1). Catalysed by aspartate aminotransferase: UMNK88_1081.
- Mercaptopyruvate => Pyruvate. Mercaptopyruvate + Thioredoxin <=> Hydrogen sulfide + Pyruvate + Thioredoxin disulfide (R03105, EC 2.8.1.2). Catalysed by thiosulfate/3-mercaptopyruvate sulfurtransferase: UMNK88_3171.
- L-Cysteine <=> Mercaptopyruvate. L-Cysteine + 2-Oxoglutarate <=> Mercaptopyruvate + Glutamate (R00896, EC 2.6.1.1). Catalysed by aspartate aminotransferase: UMNK88_1081.
- L-Cysteate <=> 3-Sulfopyruvate. L-Cysteate + 2-Oxoglutarate <=> 3-Sulfopyruvate + L-Glutamate (R02433, EC 2.6.1.1). Catalysed by aspartate aminotransferase: UMNK88_1081.
- L-Cysteine <=> D-Cysteine (R00903, EC 5.1.1.10). Catalysed by amino-acid racemase: UMNK88_3524.
- D-Cysteine => Pyruvate. D-Cysteine + H2O <=> Hydrogen sulfide + Ammonia + Pyruvate (R01874, EC 4.4.1.15). Catalysed by D-cysteine desulfhydrase: UMNK88_2394.
- L-Cystine => Thiocysteine. L-Cystine + H2O <=> Pyruvate + Ammonia + Thiocysteine (R02408, EC 4.4.1.13). Catalysed by cysteine-S-conjugate beta-lyase: metC; cysteine-S-conjugate beta-lyase: UMNK88_2081.
- L-Serine => Dehydroalanine. L-Serine <=> Dehydroalanine + H2O (R00590, EC 4.3.1.17). Catalysed by L-serine dehydratase: sdaA (UMNK88_2284), sdaA (UMNK88_3482), UMNK88_3867.
- O-Phospho-L-serine <=> 3-Phosphonooxypyruvate. O-Phospho-L-serine + 2-Oxoglutarate <=> 3-Phosphonooxypyruvate + L-Glutamate (R04173, EC 2.6.1.52). Catalysed by phosphoserine aminotransferase: serC (UMNK88_1059).
- 3-Phosphonooxypyruvate <=> 3-Phospho-D-glycerate. 3-Phospho-D-glycerate + NAD+ <=> 3-Phosphonooxypyruvate + NADH + H+ (R01513, EC 1.1.1.95). Catalysed by D-3-phosphoglycerate dehydrogenase / 2-oxoglutarate reductase: UMNK88_3607.
- O-Phospho-L-serine => L-Cysteine. O-Phospho-L-serine + Hydrogen sulfide <=> L-Cysteine + Orthophosphate (R07274, EC 2.5.1.47). Catalysed by cysteine synthase: cysK.
- O-Acetyl-L-serine => S-Sulfo-L-cysteine. O-Acetyl-L-serine + Thiosulfate <=> S-Sulfo-L-cysteine + Acetate (R03132, EC 2.5.1.144). Catalysed by S-sulfo-L-cysteine synthase (O-acetyl-L-serine-dependent): cysM (UMNK88_3023).
- L-Methionine S-oxide => L-Methionine. L-Methionine + Thioredoxin disulfide + H2O <=> L-Methionine S-oxide + Thioredoxin (R02025, EC 1.8.4.14). Catalysed by L-methionine (R)-S-oxide reductase: UMNK88_2303.
- (2R)-3-Sulfolactate <=> 3-Sulfopyruvate. (2R)-3-Sulfolactate + NAD+ <=> 3-Sulfopyruvate + NADH + H+ (R07136, EC 1.1.1.37). Catalysed by malate dehydrogenase: mdh (UMNK88_3997).

Compounds on the reference map, across all species
S-Adenosyl-L-methionine; S-Adenosyl-L-homocysteine; Pyruvate; L-Alanine; L-Aspartate; Glutathione; Sulfate; L-Serine; L-Methionine; Sulfite; L-Cysteine; 2-Oxobutanoate; L-Homocysteine; 5'-Methylthioadenosine; 3-Phospho-D-glycerate; L-Homoserine; Hydrogen sulfide; Methanethiol; L-Aspartate 4-semialdehyde; L-Cystine; L-Cysteate; 3-Sulfino-L-alanine; D-Cysteine; Mercaptopyruvate; O-Acetyl-L-serine; O-Phospho-L-serine; O-Acetyl-L-homoserine; O-Phospho-L-homoserine; O-Succinyl-L-homoserine; S-Adenosylmethioninamine; 4-Methylthio-2-oxobutanoic acid; 1-Aminocyclopropane-1-carboxylate; L-Homocystine; Thiocysteine; Dehydroalanine; L-Cystathionine; (S)-2-Aminobutanoate; L-Methionine S-oxide; 4-Phospho-L-aspartate; 5-Methylthio-D-ribose; N-Formylmethionine; 3-Phosphonooxypyruvate; S-Inosyl-L-homocysteine; S-Ribosyl-L-homocysteine; S-Methyl-5-thio-D-ribose 1-phosphate; S-Methyl-5-thio-D-ribulose 1-phosphate; Nicotianamine; Aminoacyl-L-methionine; S-Glutathionyl-L-cysteine; 3-Sulfinylpyruvate; 3-Sulfopyruvate; 3-Mercaptolactate; S-Sulfo-L-cysteine; Ethylene; 3-(Methylthio)propanoate; Sulfur dioxide; 1-Deoxy-D-xylulose 5-phosphate; HSO3-; (S)-3-Sulfolactate; (2R)-3-Sulfolactate; 1,2-Dihydroxy-5-(methylthio)pent-1-en-3-one; 2,3-Diketo-5-methylthiopentyl-1-phosphate; 2-Hydroxy-3-keto-5-methylthiopentenyl-1-phosphate; N-Acyl-L-homoserine lactone; 5'-S-Methyl-5'-thioinosine; gamma-L-Glutamyl-L-2-aminobutyrate; Ophthalmate; S-Methyl-1-thio-D-xylulose 5-phosphate

Modules complete in this genome
- Cysteine biosynthesis, serine => cysteine (M00021)
- Methionine biosynthesis, aspartate => homoserine => methionine (M00017)

Related pathways
- Glycolysis / Gluconeogenesis; Alanine, aspartate and glutamate metabolism; Glycine, serine and threonine metabolism; Valine, leucine and isoleucine biosynthesis; Taurine and hypotaurine metabolism; Glutathione metabolism; Pyruvate metabolism; Propanoate metabolism; Pantothenate and CoA biosynthesis; Terpenoid backbone biosynthesis; Sulfur metabolism
